Metabolic pathways - Stutzerimonas stutzeri 28a24 (part 3 of 8)
KEGG pathway pstt01100
Organism: Stutzerimonas stutzeri 28a24 (Prokaryotes > Bacteria > other Gammaproteobacteria > Stutzerimonas)
Projected from a reference pathway through KEGG orthologs, so not all of it need apply to this organism.
Only part of this genome's gene assignments is listed here.

## Betaine degradation, bacteria, betaine => pyruvate (module M00975, complete in this genome)
3. Sarcosine <=> Glycine. Sarcosine + H2O + Oxygen <=> Glycine + Formaldehyde + Hydrogen peroxide (R00610, EC 1.5.3.1). Catalysed by sarcosine oxidase, subunit alpha: CH92_03745; sarcosine oxidase, subunit beta: CH92_03755; sarcosine oxidase, subunit delta: CH92_03750; sarcosine oxidase, subunit gamma: CH92_03740. Alternatively: Sarcosine + Tetrahydrofolate + Oxygen <=> Glycine + 5,10-Methylenetetrahydrofolate + Hydrogen peroxide (R12967, EC 1.5.3.24). Catalysed by sarcosine oxidase, subunit alpha: CH92_03745; sarcosine oxidase, subunit beta: CH92_03755; sarcosine oxidase, subunit delta: CH92_03750; sarcosine oxidase, subunit gamma: CH92_03740. Alternatively: Sarcosine + 2 Oxidized ferredoxin + H2O <=> Glycine + Formaldehyde + 2 Reduced ferredoxin + 2 H+ (R13029, EC 1.5.7.3). Catalysed by N,N-dimethylglycine/sarcosine dehydrogenase: CH92_03690; N,N-dimethylglycine/sarcosine dehydrogenase ferredoxin subunit: CH92_03685; N,N-dimethylglycine/sarcosine catabolism electron transfer flavoprotein subunit alpha: CH92_03680; N,N-dimethylglycine/sarcosine catabolism electron transfer flavoprotein subunit beta: CH92_03670.
4. Glycine <=> L-Serine. 5,10-Methylenetetrahydrofolate + Glycine + H2O <=> Tetrahydrofolate + L-Serine (R00945, EC 2.1.2.1). Catalysed by glycine hydroxymethyltransferase: glyA (CH92_03760), glyA (CH92_03815).
5. L-Serine <=> Pyruvate. L-Serine <=> Pyruvate + Ammonia (R00220, EC 4.3.1.17, 4.3.1.19). Catalysed by L-serine dehydratase: CH92_03655, CH92_04100; threonine dehydratase: eutB (CH92_00095), CH92_01670, CH92_18630.

## UDP-MurNAc biosynthesis, Fru-6P => UDP-MurNAc (module M00995, complete in this genome)
1. D-Fructose 6-phosphate <=> D-Glucosamine 6-phosphate. L-Glutamine + D-Fructose 6-phosphate <=> L-Glutamate + D-Glucosamine 6-phosphate (R00768, EC 2.6.1.16). Catalysed by glutamine---fructose-6-phosphate transaminase (isomerizing): CH92_21820.
2. D-Glucosamine 6-phosphate <=> alpha-D-Glucosamine 1-phosphate. alpha-D-Glucosamine 1-phosphate <=> D-Glucosamine 6-phosphate (R02060, EC 5.4.2.10). Catalysed by phosphoglucosamine mutase: glmM (CH92_04650).
3. alpha-D-Glucosamine 1-phosphate <=> N-Acetyl-alpha-D-glucosamine 1-phosphate. Acetyl-CoA + alpha-D-Glucosamine 1-phosphate <=> CoA + N-Acetyl-alpha-D-glucosamine 1-phosphate (R05332, EC 2.3.1.157). Catalysed by bifunctional UDP-N-acetylglucosamine pyrophosphorylase / glucosamine-1-phosphate N-acetyltransferase: glmU (CH92_21835).
4. N-Acetyl-alpha-D-glucosamine 1-phosphate <=> UDP-N-acetyl-alpha-D-glucosamine. UTP + N-Acetyl-alpha-D-glucosamine 1-phosphate <=> Diphosphate + UDP-N-acetyl-alpha-D-glucosamine (R00416, EC 2.7.7.23). Catalysed by bifunctional UDP-N-acetylglucosamine pyrophosphorylase / glucosamine-1-phosphate N-acetyltransferase: glmU.
5. UDP-N-acetyl-alpha-D-glucosamine <=> UDP-N-acetyl-3-(1-carboxyvinyl)-D-glucosamine. Phosphoenolpyruvate + UDP-N-acetyl-alpha-D-glucosamine <=> UDP-N-acetyl-3-(1-carboxyvinyl)-D-glucosamine + Orthophosphate (R00660, EC 2.5.1.7). Catalysed by UDP-N-acetylglucosamine 1-carboxyvinyltransferase: CH92_17080.
6. UDP-N-acetyl-3-(1-carboxyvinyl)-D-glucosamine <=> UDP-N-acetylmuramate. UDP-N-acetylmuramate + NAD+ <=> UDP-N-acetyl-3-(1-carboxyvinyl)-D-glucosamine + NADH + H+ (R03191, EC 1.3.1.98). Catalysed by UDP-N-acetylmuramate dehydrogenase: CH92_06830. Alternatively: UDP-N-acetylmuramate + NADP+ <=> UDP-N-acetyl-3-(1-carboxyvinyl)-D-glucosamine + NADPH + H+ (R03192, EC 1.3.1.98). Catalysed by UDP-N-acetylmuramate dehydrogenase: CH92_06830.

## Tryptophan biosynthesis, chorismate => tryptophan (module M00023, complete in this genome)
1. Chorismate <=> Anthranilate. Chorismate + Ammonia <=> Anthranilate + Pyruvate + H2O (R00985, EC 4.1.3.27). Catalysed by anthranilate synthase component I: CH92_02870; anthranilate synthase component II: CH92_02875. Alternatively: Chorismate + L-Glutamine <=> Anthranilate + Pyruvate + L-Glutamate (R00986, EC 4.1.3.27). Catalysed by anthranilate synthase component I: CH92_02870; anthranilate synthase component II: CH92_02875.
2. Anthranilate <=> N-(5-Phospho-D-ribosyl)anthranilate. N-(5-Phospho-D-ribosyl)anthranilate + Diphosphate <=> Anthranilate + 5-Phospho-alpha-D-ribose 1-diphosphate (R01073, EC 2.4.2.18). Catalysed by anthranilate phosphoribosyltransferase: trpD (CH92_02880).
3. N-(5-Phospho-D-ribosyl)anthranilate <=> 1-(2-Carboxyphenylamino)-1-deoxy-D-ribulose 5-phosphate (R03509, EC 5.3.1.24). Catalysed by phosphoribosylanthranilate isomerase: CH92_13385.
4. 1-(2-Carboxyphenylamino)-1-deoxy-D-ribulose 5-phosphate <=> Indoleglycerol phosphate. 1-(2-Carboxyphenylamino)-1-deoxy-D-ribulose 5-phosphate <=> Indoleglycerol phosphate + CO2 + H2O (R03508, EC 4.1.1.48). Catalysed by indole-3-glycerol phosphate synthase: trpC (CH92_02885).
5. Indoleglycerol phosphate <=> L-Tryptophan. L-Serine + Indoleglycerol phosphate <=> L-Tryptophan + D-Glyceraldehyde 3-phosphate + H2O (R02722, EC 4.2.1.20). Catalysed by tryptophan synthase alpha chain: trpA (CH92_00355); tryptophan synthase beta chain: CH92_00360.

## Threonine biosynthesis, aspartate => homoserine => threonine (module M00018, complete in this genome)
1. L-Aspartate <=> 4-Phospho-L-aspartate. Reaction R00480 (CH92_00960, CH92_07820), as in step 1 of module M00016.
2. 4-Phospho-L-aspartate <=> L-Aspartate 4-semialdehyde. Reaction R02291 (CH92_13400), as in step 2 of module M00016.
3. L-Aspartate 4-semialdehyde <=> L-Homoserine. L-Homoserine + NAD+ <=> L-Aspartate 4-semialdehyde + NADH + H+ (R01773, EC 1.1.1.3). Catalysed by homoserine dehydrogenase: CH92_05340. Alternatively: L-Homoserine + NADP+ <=> L-Aspartate 4-semialdehyde + NADPH + H+ (R01775, EC 1.1.1.3). Catalysed by homoserine dehydrogenase: CH92_05340.
4. L-Homoserine <=> O-Phospho-L-homoserine. ATP + L-Homoserine <=> ADP + O-Phospho-L-homoserine (R01771, EC 2.7.1.39). Catalysed by phosphoserine / homoserine phosphotransferase: thrH (CH92_09045); homoserine kinase type II: CH92_00665.
5. O-Phospho-L-homoserine <=> L-Threonine. O-Phospho-L-homoserine + H2O <=> L-Threonine + Orthophosphate (R01466, EC 4.2.3.1). Catalysed by threonine synthase: CH92_05345.

## Lycopene biosynthesis, geranylgeranyl-PP => lycopene (module M00097, complete in this genome)
1. Geranylgeranyl diphosphate <=> Prephytoene diphosphate. 2 Geranylgeranyl diphosphate <=> Diphosphate + Prephytoene diphosphate (R02065, EC 2.5.1.32). Catalysed by 15-cis-phytoene synthase: CH92_19205.
2. Prephytoene diphosphate <=> 15-cis-Phytoene. Prephytoene diphosphate <=> Diphosphate + 15-cis-Phytoene (R04218, EC 2.5.1.32). Catalysed by 15-cis-phytoene synthase: CH92_19205.
3. 15-cis-Phytoene <=> 15,9'-dicis-Phytofluene. Reaction R09653.
4. 15,9'-dicis-Phytofluene <=> 9,15,9'-tricis-zeta-Carotene. Reaction R09654.
5. 9,15,9'-tricis-zeta-Carotene <=> 9,9'-dicis-zeta-Carotene. Reaction R09655.
6. 9,9'-dicis-zeta-Carotene <=> 7,9,9'-tricis-Neurosporene. Reaction R09656.
7. 7,9,9'-tricis-Neurosporene <=> 7,9,7',9'-tetracis-Lycopene. Reaction R09658.
8. 7,9,7',9'-tetracis-Lycopene <=> Lycopene. Reaction R07512.
9. From the product of step 2: 15-cis-Phytoene <=> all-trans-Phytofluene. 15-cis-Phytoene + Acceptor <=> all-trans-Phytofluene + Reduced acceptor (R09692, EC 1.3.99.28, 1.3.99.29, 1.3.99.31). Catalysed by phytoene desaturase: CH92_19210.
10. all-trans-Phytofluene <=> all-trans-zeta-Carotene. all-trans-Phytofluene + Acceptor <=> all-trans-zeta-Carotene + Reduced acceptor (R04787, EC 1.3.99.28, 1.3.99.29, 1.3.99.31). Catalysed by phytoene desaturase: CH92_19210.
11. all-trans-zeta-Carotene <=> all-trans-Neurosporene. all-trans-zeta-Carotene + Reduced acceptor + Oxygen <=> all-trans-Neurosporene + 2 H2O + Acceptor (R04798, EC 1.3.99.26, 1.3.99.28, 1.3.99.31). Catalysed by phytoene desaturase: CH92_19210.
12. all-trans-Neurosporene <=> Lycopene. all-trans-Neurosporene + Reduced acceptor + Oxygen <=> Lycopene + Acceptor + 2 H2O (R04800, EC 1.3.99.26, 1.3.99.31). Catalysed by phytoene desaturase: CH92_19210.

## Pyrimidine deoxyribonucleotide biosynthesis, UDP => dTTP (module M00938, complete in this genome)
1. UDP <=> dUDP. dUDP + Thioredoxin disulfide + H2O <=> Thioredoxin + UDP (R02018, EC 1.17.4.1). Catalysed by ribonucleoside-diphosphate reductase beta chain: CH92_14600.
2. dUDP <=> dUTP. ATP + dUDP <=> ADP + dUTP (R02331, EC 2.7.4.6). Catalysed by nucleoside-diphosphate kinase: CH92_15410.
3. dUTP <=> dUMP. dUTP + H2O <=> dUMP + Diphosphate (R02100, EC 3.6.1.23). Catalysed by dUTP diphosphatase: CH92_02060.
4. dUMP <=> dTMP. dUMP + 5,10-Methylenetetrahydrofolate <=> Dihydrofolate + dTMP (R02101, EC 2.1.1.45). Catalysed by thymidylate synthase: CH92_01715.
5. dTMP <=> dTDP. ATP + dTMP <=> ADP + dTDP (R02094, EC 2.7.4.9). Catalysed by dTMP kinase: CH92_06915.
6. dTDP <=> dTTP. ATP + dTDP <=> ADP + dTTP (R02093, EC 2.7.4.6). Catalysed by nucleoside-diphosphate kinase: CH92_15410.

## Adenine ribonucleotide degradation, AMP => Urate (module M00958, complete in this genome)
1. AMP <=> IMP. Reaction R00181.
2. IMP <=> Inosine. IMP + H2O <=> Inosine + Orthophosphate (R01126, EC 3.1.3.5, 3.1.3.-). Catalysed by 5'/3'-nucleotidase: CH92_15150; GMP/IMP 5'-nucleotidase: CH92_20585.
3. From the substrate of step 1: AMP <=> Adenosine. AMP + H2O <=> Adenosine + Orthophosphate (R00183, EC 3.1.3.5). Catalysed by 5'/3'-nucleotidase: CH92_15150.
4. Adenosine <=> Inosine. Adenosine + H2O <=> Inosine + Ammonia (R01560, EC 3.5.4.4). Catalysed by purine-nucleoside/S-methyl-5'-thioadenosine phosphorylase / adenosine deaminase: CH92_17865.
5. Inosine <=> Hypoxanthine. Inosine + Orthophosphate <=> Hypoxanthine + alpha-D-Ribose 1-phosphate (R01863, EC 2.4.2.1). Catalysed by purine-nucleoside/S-methyl-5'-thioadenosine phosphorylase / adenosine deaminase: CH92_17865; purine/pyrimidine-nucleoside phosphorylase: CH92_08755.
6. Hypoxanthine <=> Xanthine. Hypoxanthine + NAD+ + H2O <=> Xanthine + NADH + H+ (R01768, EC 1.17.1.4). Catalysed by xanthine dehydrogenase YagR molybdenum-binding subunit: CH92_03565; xanthine dehydrogenase YagS FAD-binding subunit: CH92_03560; xanthine dehydrogenase small subunit: CH92_16055; xanthine dehydrogenase large subunit: CH92_16060; xanthine dehydrogenase YagT iron-sulfur-binding subunit: CH92_03555.
7. Xanthine <=> Urate. Xanthine + NAD+ + H2O <=> Urate + NADH + H+ (R02103, EC 1.17.1.4). Catalysed by xanthine dehydrogenase YagR molybdenum-binding subunit: CH92_03565; xanthine dehydrogenase YagS FAD-binding subunit: CH92_03560; xanthine dehydrogenase small subunit: CH92_16055; xanthine dehydrogenase large subunit: CH92_16060; xanthine dehydrogenase YagT iron-sulfur-binding subunit: CH92_03555.

## Guanine ribonucleotide biosynthesis, IMP => GDP,GTP (module M00050, complete in this genome)
1. IMP <=> Xanthosine 5'-phosphate. IMP + NAD+ + H2O <=> Xanthosine 5'-phosphate + NADH + H+ (R01130, EC 1.1.1.205). Catalysed by IMP dehydrogenase: CH92_15300.
2. Xanthosine 5'-phosphate <=> GMP. ATP + Xanthosine 5'-phosphate + Ammonia <=> AMP + Diphosphate + GMP (R01230, EC 6.3.5.2). Catalysed by GMP synthase (glutamine-hydrolysing): guaA (CH92_15295). Alternatively: ATP + Xanthosine 5'-phosphate + L-Glutamine + H2O <=> AMP + Diphosphate + GMP + L-Glutamate (R01231, EC 6.3.5.2). Catalysed by GMP synthase (glutamine-hydrolysing): guaA.
3. GMP <=> GDP. ATP + GMP <=> ADP + GDP (R00332, EC 2.7.4.8). Catalysed by guanylate kinase: CH92_02015.
4. GDP <=> GTP. ATP + GDP <=> ADP + GTP (R00330, EC 2.7.4.6). Catalysed by nucleoside-diphosphate kinase: CH92_15410.

## Pyrimidine ribonucleotide biosynthesis, UMP => UDP/UTP,CDP/CTP (module M00052, complete in this genome)
1. UMP <=> UDP. ATP + UMP <=> ADP + UDP (R00158, EC 2.7.4.22). Catalysed by uridylate kinase: CH92_06360.
2. UDP <=> UTP. ATP + UDP <=> ADP + UTP (R00156, EC 2.7.4.6). Catalysed by nucleoside-diphosphate kinase: CH92_15410.
3. UTP <=> CTP. ATP + UTP + Ammonia <=> ADP + Orthophosphate + CTP (R00571, EC 6.3.4.2). Catalysed by CTP synthase: pyrG (CH92_06440). Alternatively: ATP + UTP + L-Glutamine + H2O <=> ADP + Orthophosphate + CTP + L-Glutamate (R00573, EC 6.3.4.2). Catalysed by CTP synthase: pyrG.
4. CTP <=> CDP. ATP + CDP <=> ADP + CTP (R00570, EC 2.7.4.6). Catalysed by nucleoside-diphosphate kinase: CH92_15410.

## Tyrosine degradation, tyrosine => homogentisate (module M00044, complete in this genome)
1. L-Tyrosine <=> 3-(4-Hydroxyphenyl)pyruvate. L-Tyrosine + 2-Oxoglutarate <=> 3-(4-Hydroxyphenyl)pyruvate + L-Glutamate (R00734, EC 2.6.1.1, 2.6.1.57, 2.6.1.9). Catalysed by aspartate aminotransferase: CH92_04075; histidinol-phosphate aminotransferase: CH92_08380, CH92_17065; aromatic-amino-acid transaminase: CH92_07530.
2. 3-(4-Hydroxyphenyl)pyruvate <=> Homogentisate. 3-(4-Hydroxyphenyl)pyruvate + Oxygen <=> Homogentisate + CO2 (R02521, EC 1.13.11.27). Catalysed by 4-hydroxyphenylpyruvate dioxygenase: CH92_04040, CH92_09945.
3. Homogentisate <=> 4-Maleylacetoacetate. Homogentisate + Oxygen <=> 4-Maleylacetoacetate (R02519, EC 1.13.11.5). Catalysed by homogentisate 1,2-dioxygenase: CH92_10255.
4. 4-Maleylacetoacetate <=> 4-Fumarylacetoacetate (R03181, EC 5.2.1.2). Catalysed by maleylacetoacetate isomerase: CH92_04045.
5. 4-Fumarylacetoacetate <=> Acetoacetate + Fumarate. Acetoacetate + Fumarate <=> 4-Fumarylacetoacetate + H2O (R01364, EC 3.7.1.2). Catalysed by fumarylacetoacetase: CH92_10260.

## NAD biosynthesis, aspartate => quinolinate => NAD (module M00115, complete in this genome)
1. L-Aspartate <=> Iminoaspartate. L-Aspartate + Oxygen <=> Iminoaspartate + Hydrogen peroxide (R00481, EC 1.4.3.16). Catalysed by L-aspartate oxidase: CH92_05525.
2. Iminoaspartate <=> Quinolinate. Quinolinate + 2 H2O + Orthophosphate <=> Iminoaspartate + Glycerone phosphate (R04292, EC 2.5.1.72). Catalysed by quinolinate synthase: CH92_07200.
3. Quinolinate <=> Nicotinate D-ribonucleotide. Nicotinate D-ribonucleotide + Diphosphate + CO2 <=> Quinolinate + 5-Phospho-alpha-D-ribose 1-diphosphate (R03348, EC 2.4.2.19). Catalysed by nicotinate-nucleotide pyrophosphorylase (carboxylating): CH92_17825.
4. Nicotinate D-ribonucleotide <=> Deamino-NAD+. ATP + Nicotinate D-ribonucleotide <=> Diphosphate + Deamino-NAD+ (R03005, EC 2.7.7.18). Catalysed by nicotinate-nucleotide adenylyltransferase: CH92_18800.
5. Deamino-NAD+ <=> NAD+. ATP + Deamino-NAD+ + Ammonia <=> AMP + Diphosphate + NAD+ (R00189, EC 6.3.1.5). Catalysed by NAD+ synthase: nadE (CH92_08580).

## Pantothenate biosynthesis, valine/L-aspartate => pantothenate (module M00119, complete in this genome)
1. L-Valine <=> 3-Methyl-2-oxobutanoic acid. Reaction R01214 (CH92_19095), as in step 5 of module M00019.
2. 3-Methyl-2-oxobutanoic acid <=> 2-Dehydropantoate. 5,10-Methylenetetrahydrofolate + 3-Methyl-2-oxobutanoic acid + H2O <=> Tetrahydrofolate + 2-Dehydropantoate (R01226, EC 2.1.2.11). Catalysed by 3-methyl-2-oxobutanoate hydroxymethyltransferase: panB (CH92_04755).
3. 2-Dehydropantoate <=> (R)-Pantoate. (R)-Pantoate + NADP+ <=> 2-Dehydropantoate + NADPH + H+ (R02472, EC 1.1.1.169). Catalysed by 2-dehydropantoate 2-reductase: CH92_09030, CH92_16305.
4. New starting compound: L-Aspartate <=> beta-Alanine. L-Aspartate <=> beta-Alanine + CO2 (R00489, EC 4.1.1.11). Catalysed by aspartate 1-decarboxylase: CH92_04745.
5. (R)-Pantoate + beta-Alanine <=> Pantothenate. ATP + (R)-Pantoate + beta-Alanine <=> AMP + Diphosphate + Pantothenate (R02473, EC 6.3.2.1). Catalysed by pantoate--beta-alanine ligase: CH92_04750.

## Pentose phosphate pathway, non-oxidative phase, fructose-6P => ribose-5P (module M00007, complete in this genome)
1. D-Fructose 6-phosphate + D-Glyceraldehyde 3-phosphate <=> D-Erythrose 4-phosphate + D-Xylulose 5-phosphate (R01067, EC 2.2.1.1). Catalysed by transketolase: CH92_19585.
2. D-Erythrose 4-phosphate + D-Fructose 6-phosphate <=> Sedoheptulose 7-phosphate + D-Glyceraldehyde 3-phosphate. Sedoheptulose 7-phosphate + D-Glyceraldehyde 3-phosphate <=> D-Erythrose 4-phosphate + D-Fructose 6-phosphate (R08575, EC 2.2.1.2). Catalysed by transaldolase: CH92_08290.
3. Sedoheptulose 7-phosphate + D-Glyceraldehyde 3-phosphate <=> D-Ribose 5-phosphate + D-Xylulose 5-phosphate (R01641, EC 2.2.1.1). Catalysed by transketolase: CH92_19585.
4. D-Xylulose 5-phosphate <=> D-Ribulose 5-phosphate. D-Ribulose 5-phosphate <=> D-Xylulose 5-phosphate (R01529, EC 5.1.3.1). Catalysed by ribulose-phosphate 3-epimerase: CH92_02860.
5. D-Ribulose 5-phosphate <=> D-Ribose 5-phosphate. D-Ribose 5-phosphate <=> D-Ribulose 5-phosphate (R01056, EC 5.3.1.6). Catalysed by ribose 5-phosphate isomerase A: CH92_01665.

## Coenzyme A biosynthesis, pantothenate => CoA (module M00120, complete in this genome)
1. Pantothenate <=> D-4'-Phosphopantothenate. ATP + Pantothenate <=> ADP + D-4'-Phosphopantothenate (R03018, EC 2.7.1.33). Catalysed by type III pantothenate kinase: CH92_03170.
2. D-4'-Phosphopantothenate <=> (R)-4'-Phosphopantothenoyl-L-cysteine. CTP + D-4'-Phosphopantothenate + L-Cysteine <=> CMP + Diphosphate + (R)-4'-Phosphopantothenoyl-L-cysteine (R04231, EC 6.3.2.5). Catalysed by phosphopantothenoylcysteine decarboxylase / phosphopantothenate---cysteine ligase: CH92_02065.
3. (R)-4'-Phosphopantothenoyl-L-cysteine <=> Pantetheine 4'-phosphate. (R)-4'-Phosphopantothenoyl-L-cysteine <=> Pantetheine 4'-phosphate + CO2 (R03269, EC 4.1.1.36). Catalysed by phosphopantothenoylcysteine decarboxylase / phosphopantothenate---cysteine ligase: CH92_02065.
4. Pantetheine 4'-phosphate <=> Dephospho-CoA. ATP + Pantetheine 4'-phosphate <=> Diphosphate + Dephospho-CoA (R03035, EC 2.7.7.3). Catalysed by pantetheine-phosphate adenylyltransferase: CH92_19930.
5. Dephospho-CoA <=> CoA. ATP + Dephospho-CoA <=> ADP + CoA (R00130, EC 2.7.1.24). Catalysed by dephospho-CoA kinase: CH92_17005.

## Biotin biosynthesis, pimeloyl-ACP/CoA => biotin (module M00123, complete in this genome)
1. Pimeloyl-[acyl-carrier protein] <=> 8-Amino-7-oxononanoate. Pimeloyl-[acyl-carrier protein] + L-Alanine <=> 8-Amino-7-oxononanoate + Acyl-carrier protein + CO2 (R10124, EC 2.3.1.47). Catalysed by 8-amino-7-oxononanoate synthase: CH92_19170.
2. New starting compound: Pimeloyl-CoA <=> 8-Amino-7-oxononanoate. Pimeloyl-CoA + L-Alanine <=> 8-Amino-7-oxononanoate + CoA + CO2 (R03210, EC 2.3.1.47). Catalysed by 8-amino-7-oxononanoate synthase: CH92_19170.
3. 8-Amino-7-oxononanoate <=> 7,8-Diaminononanoate. S-Adenosyl-L-methionine + 8-Amino-7-oxononanoate <=> S-Adenosyl-4-methylthio-2-oxobutanoate + 7,8-Diaminononanoate (R03231, EC 2.6.1.62). Catalysed by adenosylmethionine---8-amino-7-oxononanoate aminotransferase: CH92_19695.
4. 7,8-Diaminononanoate <=> Dethiobiotin. ATP + 7,8-Diaminononanoate + CO2 <=> ADP + Orthophosphate + Dethiobiotin (R03182, EC 6.3.3.3). Catalysed by dethiobiotin synthetase: CH92_19155.
5. Dethiobiotin <=> Biotin. Dethiobiotin + Sulfur donor + 2 S-Adenosyl-L-methionine + 2 e- + 2 H+ <=> Biotin + 2 L-Methionine + 2 5'-Deoxyadenosine (R01078, EC 2.8.1.6). Catalysed by biotin synthase: CH92_19175.

## Molybdenum cofactor biosynthesis, GTP => molybdenum cofactor (module M00880, complete in this genome)
1. GTP <=> (8S)-3',8-Cyclo-7,8-dihydroguanosine 5'-triphosphate. GTP + S-Adenosyl-L-methionine + Reduced acceptor <=> (8S)-3',8-Cyclo-7,8-dihydroguanosine 5'-triphosphate + 5'-Deoxyadenosine + L-Methionine + Acceptor (R09394, EC 4.1.99.22). Catalysed by GTP 3',8-cyclase: CH92_08700.
2. (8S)-3',8-Cyclo-7,8-dihydroguanosine 5'-triphosphate <=> Precursor Z. (8S)-3',8-Cyclo-7,8-dihydroguanosine 5'-triphosphate + H2O <=> Precursor Z + Diphosphate (R11372, EC 4.6.1.17). Catalysed by cyclic pyranopterin monophosphate synthase: moaC (CH92_05190).
3. Precursor Z <=> Molybdopterin. Precursor Z + 2 Thiocarboxy-[sulfur-carrier protein] <=> Molybdopterin + 2 Sulfur-carrier protein (R09395, EC 2.8.1.12). Catalysed by molybdopterin synthase catalytic subunit: CH92_05200.
4. Molybdopterin <=> Adenylated molybdopterin. ATP + Molybdopterin <=> Diphosphate + Adenylated molybdopterin (R09726, EC 2.7.7.75). Catalysed by molybdopterin adenylyltransferase: CH92_12970.
5. Adenylated molybdopterin <=> Molybdoenzyme molybdenum cofactor. Adenylated molybdopterin + Molybdate <=> Molybdoenzyme molybdenum cofactor + AMP + H2O (R09735, EC 2.10.1.1). Catalysed by molybdopterin molybdotransferase: CH92_12965.

## Pyrimidine degradation, uracil => 3-hydroxypropanoate (module M00939, complete in this genome)
1. Uracil <=> (Z)-3-Ureidoacrylate peracid. Uracil + Reduced FMN + Oxygen <=> (Z)-3-Ureidoacrylate peracid + FMN (R09936, EC 1.14.99.46). Catalysed by pyrimidine oxygenase: CH92_21415; flavin reductase: CH92_21440.
2. (Z)-3-Ureidoacrylate peracid <=> (Z)-3-Peroxyaminoacrylate. (Z)-3-Ureidoacrylate peracid + H2O <=> (Z)-3-Peroxyaminoacrylate + Carbamate (R09947, EC 3.5.1.110). Catalysed by ureidoacrylate peracid hydrolase: CH92_21420.
3. (Z)-3-Peroxyaminoacrylate <=> Aminoacrylate (R09982). Catalysed by aminoacrylate peracid reductase: CH92_21425.
4. Aminoacrylate <=> 3-Oxopropanoate. Aminoacrylate + H2O <=> 3-Oxopropanoate + Ammonia (R09983, EC 3.5.1.-). Catalysed by aminoacrylate hydrolase: CH92_21430.
5. 3-Oxopropanoate <=> 3-Hydroxypropanoate. 3-Hydroxypropanoate + NADP+ <=> 3-Oxopropanoate + NADPH + H+ (R09289, EC 1.1.1.-). Catalysed by 3-hydroxypropanoate dehydrogenase: CH92_21435.

## Adenine ribonucleotide biosynthesis, IMP => ADP,ATP (module M00049, complete in this genome)
1. IMP <=> N6-(1,2-Dicarboxyethyl)-AMP. GTP + IMP + L-Aspartate <=> GDP + Orthophosphate + N6-(1,2-Dicarboxyethyl)-AMP (R01135, EC 6.3.4.4). Catalysed by adenylosuccinate synthase: CH92_18005.
2. N6-(1,2-Dicarboxyethyl)-AMP <=> AMP. N6-(1,2-Dicarboxyethyl)-AMP <=> Fumarate + AMP (R01083, EC 4.3.2.2). Catalysed by adenylosuccinate lyase: CH92_09160.
3. AMP <=> ADP. ATP + AMP <=> 2 ADP (R00127, EC 2.7.4.3). Catalysed by adenylate kinase: CH92_15100.
4. ADP <=> ATP. ATP + NDP <=> ADP + Nucleoside triphosphate (R00331, EC 2.7.4.6). Catalysed by nucleoside-diphosphate kinase: CH92_15410.

## Entner-Doudoroff pathway, glucose-6P => glyceraldehyde-3P + pyruvate (module M00008, complete in this genome)
1. beta-D-Glucose 6-phosphate <=> D-Glucono-1,5-lactone 6-phosphate. beta-D-Glucose 6-phosphate + NADP+ <=> D-Glucono-1,5-lactone 6-phosphate + NADPH + H+ (R02736, EC 1.1.1.363, 1.1.1.49). Catalysed by glucose-6-phosphate 1-dehydrogenase: CH92_12375.
2. D-Glucono-1,5-lactone 6-phosphate <=> 6-Phospho-D-gluconate. D-Glucono-1,5-lactone 6-phosphate + H2O <=> 6-Phospho-D-gluconate (R02035, EC 3.1.1.31). Catalysed by 6-phosphogluconolactonase: CH92_12370; 6-phosphogluconolactonase: CH92_00835.
3. 6-Phospho-D-gluconate <=> 2-Dehydro-3-deoxy-6-phospho-D-gluconate. 6-Phospho-D-gluconate <=> 2-Dehydro-3-deoxy-6-phospho-D-gluconate + H2O (R02036, EC 4.2.1.12). Catalysed by phosphogluconate dehydratase: CH92_12435.
4. 2-Dehydro-3-deoxy-6-phospho-D-gluconate <=> D-Glyceraldehyde 3-phosphate + Pyruvate (R05605, EC 4.1.2.14). Catalysed by 2-dehydro-3-deoxyphosphogluconate aldolase / (4S)-4-hydroxy-2-oxoglutarate aldolase: CH92_12365.

## Assimilatory sulfate reduction, sulfate => H2S (module M00176, complete in this genome)
1. Sulfate <=> Adenylyl sulfate. ATP + Sulfate <=> Diphosphate + Adenylyl sulfate (R00529, EC 2.7.7.4). Catalysed by bifunctional enzyme CysN/CysC: CH92_17045; sulfate adenylyltransferase subunit 2: CH92_17050.
2. Adenylyl sulfate <=> 3'-Phosphoadenylyl sulfate. ATP + Adenylyl sulfate <=> ADP + 3'-Phosphoadenylyl sulfate (R00509, EC 2.7.1.25). Catalysed by adenylylsulfate kinase: CH92_21690; bifunctional enzyme CysN/CysC: CH92_17045.
3. 3'-Phosphoadenylyl sulfate <=> Sulfite. Thioredoxin + 3'-Phosphoadenylyl sulfate <=> Thioredoxin disulfide + Sulfite + Adenosine 3',5'-bisphosphate (R02021, EC 1.8.4.8). Catalysed by phosphoadenosine phosphosulfate reductase: CH92_09040.
4. Sulfite <=> Hydrogen sulfide. Hydrogen sulfide + 3 NADP+ + 3 H2O <=> Sulfite + 3 NADPH + 3 H+ (R00858, EC 1.8.1.2). Catalysed by sulfite reductase (NADPH) flavoprotein alpha-component: CH92_17305; sulfite reductase (NADPH) hemoprotein beta-component: CH92_11950.

## Glycine cleavage system (module M00621, complete in this genome)
1. Glycine + Lipoylprotein <=> [Protein]-S8-aminomethyldihydrolipoyllysine + CO2 (R03425, EC 1.4.4.2). Catalysed by glycine cleavage system P protein (glycine dehydrogenase): CH92_20270.
2. [Protein]-S8-aminomethyldihydrolipoyllysine + Tetrahydrofolate <=> Dihydrolipoylprotein + 5,10-Methylenetetrahydrofolate + Ammonia (R04125, EC 2.1.2.10). Catalysed by glycine cleavage system T protein (aminomethyltransferase): CH92_20280.
3. Dihydrolipoylprotein <=> Lipoylprotein. Dihydrolipoylprotein + NAD+ <=> Lipoylprotein + NADH + H+ (R03815, EC 1.8.1.4). Catalysed by dihydrolipoyl dehydrogenase: CH92_08800.
4. From the substrate of step 2: Glycine + Tetrahydrofolate <=> Ammonia + 5,10-Methylenetetrahydrofolate. Glycine + Tetrahydrofolate + NAD+ <=> 5,10-Methylenetetrahydrofolate + Ammonia + CO2 + NADH + H+ (R01221, EC 1.4.1.27). Catalysed by glycine cleavage system P protein (glycine dehydrogenase): CH92_20270; dihydrolipoyl dehydrogenase: CH92_08800; glycine cleavage system T protein (aminomethyltransferase): CH92_20280; glycine cleavage system H protein: CH92_20275.

## Leucine biosynthesis, 2-oxoisovalerate => 2-oxoisocaproate (module M00432, complete in this genome)
1. 3-Methyl-2-oxobutanoic acid + Acetyl-CoA <=> alpha-Isopropylmalate. alpha-Isopropylmalate + CoA <=> Acetyl-CoA + 3-Methyl-2-oxobutanoic acid + H2O (R01213, EC 2.3.3.13). Catalysed by 2-isopropylmalate synthase: CH92_15330, CH92_16610.
2. alpha-Isopropylmalate => (2R,3S)-3-Isopropylmalate. alpha-Isopropylmalate <=> 2-Isopropylmaleate + H2O (R03968, EC 4.2.1.33). Catalysed by 3-isopropylmalate/(R)-2-methylmalate dehydratase large subunit: CH92_13420; 3-isopropylmalate/(R)-2-methylmalate dehydratase small subunit: CH92_13415. Then: (2R,3S)-3-Isopropylmalate <=> 2-Isopropylmaleate + H2O (R04001, EC 4.2.1.33). Catalysed by 3-isopropylmalate/(R)-2-methylmalate dehydratase large subunit: CH92_13420; 3-isopropylmalate/(R)-2-methylmalate dehydratase small subunit: CH92_13415.
3. (2R,3S)-3-Isopropylmalate <=> 4-Methyl-2-oxopentanoate. (2R,3S)-3-Isopropylmalate + NAD+ <=> (2S)-2-Isopropyl-3-oxosuccinate + NADH + H+ (R04426, EC 1.1.1.85). Catalysed by 3-isopropylmalate dehydrogenase: CH92_13405. Then: 4-Methyl-2-oxopentanoate + CO2 <=> (2S)-2-Isopropyl-3-oxosuccinate (R01652). Non-enzymatic.

## Lipoic acid biosynthesis, plants and bacteria, octanoyl-ACP => dihydrolipoyl-E2/H (module M00881, complete in this genome)
1. Octanoyl-[acp] <=> [Lipoyl-carrier protein E2]-N6-octanoyl-L-lysine. Octanoyl-[acp] + Lipoyl-carrier protein E2 <=> [Lipoyl-carrier protein E2]-N6-octanoyl-L-lysine + Acyl-carrier protein (R12427, EC 2.3.1.181). Catalysed by lipoyl(octanoyl) transferase: CH92_18755.
2. [Lipoyl-carrier protein E2]-N6-octanoyl-L-lysine <=> Enzyme N6-(dihydrolipoyl)lysine. [Lipoyl-carrier protein E2]-N6-octanoyl-L-lysine + [Fe-S] cluster scaffold protein carrying a [4Fe-4S]2+ cluster + 2 S-Adenosyl-L-methionine + 2 Reduced [2Fe-2S] ferredoxin + 8 H+ <=> Enzyme N6-(dihydrolipoyl)lysine + [Fe-S] cluster scaffold protein + 2 Hydrogen sulfide + 4 Fe2+ + 2 L-Methionine + 2 5'-Deoxyadenosine + 2 Oxidized [2Fe-2S] ferredoxin (R12423, EC 2.8.1.8). Catalysed by lipoyl synthase: CH92_18750.
3. From the substrate of step 1: Octanoyl-[acp] <=> [Glycine cleavage system H]-N6-octanoyl-L-lysine. Octanoyl-[acp] + Glycine cleavage system H <=> [Glycine cleavage system H]-N6-octanoyl-L-lysine + Acyl-carrier protein (R12428, EC 2.3.1.181). Catalysed by lipoyl(octanoyl) transferase: CH92_18755.
4. [Glycine cleavage system H]-N6-octanoyl-L-lysine <=> Dihydrolipoylprotein. [Glycine cleavage system H]-N6-octanoyl-L-lysine + [Fe-S] cluster scaffold protein carrying a [4Fe-4S]2+ cluster + 2 S-Adenosyl-L-methionine + 2 Reduced [2Fe-2S] ferredoxin + 8 H+ <=> Dihydrolipoylprotein + [Fe-S] cluster scaffold protein + 2 Hydrogen sulfide + 4 Fe2+ + 2 L-Methionine + 2 5'-Deoxyadenosine + 2 Oxidized [2Fe-2S] ferredoxin (R12424, EC 2.8.1.8). Catalysed by lipoyl synthase: CH92_18750.

## Hydroxyproline degradation, trans-4-hydroxy-L-proline => 2-oxoglutarate (module M00948, complete in this genome)
1. Hydroxyproline <=> cis-4-Hydroxy-D-proline (R03296, EC 5.1.1.8). Catalysed by 4-hydroxyproline epimerase: CH92_01075.
2. cis-4-Hydroxy-D-proline <=> 1-Pyrroline-4-hydroxy-2-carboxylate. cis-4-Hydroxy-D-proline + Acceptor <=> 1-Pyrroline-4-hydroxy-2-carboxylate + Reduced acceptor (R11428, EC 1.5.99.-). Catalysed by D-hydroxyproline dehydrogenase: CH92_09950; D-hydroxyproline dehydrogenase subunit beta: CH92_01070; D-hydroxyproline dehydrogenase subunit alpha: CH92_01060; D-hydroxyproline dehydrogenase subunit gamma: CH92_01065.
3. 1-Pyrroline-4-hydroxy-2-carboxylate <=> 2,5-Dioxopentanoate. 1-Pyrroline-4-hydroxy-2-carboxylate + H2O <=> 2,5-Dioxopentanoate + Ammonia (R02280, EC 3.5.4.22). Catalysed by 1-pyrroline-4-hydroxy-2-carboxylate deaminase: CH92_01020.
4. 2,5-Dioxopentanoate <=> 2-Oxoglutarate. 2,5-Dioxopentanoate + NADP+ + H2O <=> 2-Oxoglutarate + NADPH + H+ (R00264, EC 1.2.1.26). Catalysed by 2,5-dioxopentanoate dehydrogenase: CH92_12560.

## Guanine ribonucleotide degradation, GMP => Urate (module M00959, complete in this genome)
1. GMP <=> Guanosine. GMP + H2O <=> Guanosine + Orthophosphate (R01227, EC 3.1.3.5, 3.1.3.-). Catalysed by 5'/3'-nucleotidase: CH92_15150; GMP/IMP 5'-nucleotidase: CH92_20585.
2. Guanosine <=> Guanine. Guanosine + Orthophosphate <=> Guanine + alpha-D-Ribose 1-phosphate (R02147, EC 2.4.2.1). Catalysed by purine-nucleoside/S-methyl-5'-thioadenosine phosphorylase / adenosine deaminase: CH92_17865; purine/pyrimidine-nucleoside phosphorylase: CH92_08755.
3. Guanine <=> Xanthine. Guanine + H2O <=> Xanthine + Ammonia (R01676, EC 3.5.4.3). Catalysed by guanine deaminase: CH92_16075.
4. Xanthine <=> Urate. Reaction R02103 (CH92_03565, CH92_03560, CH92_16055, CH92_16060, CH92_03555), as in step 7 of module M00958.

## Ectoine degradation, ectoine => aspartate (module M00919, complete in this genome)
1. Ectoine <=> N(alpha)-Acetyl-L-2,4-diaminobutyrate. Ectoine + H2O <=> N(alpha)-Acetyl-L-2,4-diaminobutyrate (R09800, EC 3.5.4.44). Catalysed by ectoine hydrolase: CH92_00105.
2. N(alpha)-Acetyl-L-2,4-diaminobutyrate <=> L-2,4-Diaminobutanoate. N(alpha)-Acetyl-L-2,4-diaminobutyrate + H2O <=> L-2,4-Diaminobutanoate + Acetate (R09801, EC 3.5.1.125). Catalysed by N2-acetyl-L-2,4-diaminobutanoate deacetylase: CH92_00110.
3. L-2,4-Diaminobutanoate <=> L-Aspartate 4-semialdehyde. L-Glutamate + L-Aspartate 4-semialdehyde <=> 2-Oxoglutarate + L-2,4-Diaminobutanoate (R06977, EC 2.6.1.76). Catalysed by L-2,4-diaminobutyrate transaminase: CH92_00130.
4. L-Aspartate 4-semialdehyde <=> L-Aspartate. L-Aspartate 4-semialdehyde + NAD+ + H2O <=> L-Aspartate + NADH + H+ (R09805, EC 1.2.1.-). Catalysed by aspartate-semialdehyde dehydrogenase: CH92_00125.
